SRR9275132.asm1 (Gibbons-Lab/2021_microbiome_course_data): Tryptophan metabolism
Organism: an organism or community that the file does not name
5 reactions and 7 genes.
The model file names no subsystems; reactions are grouped by the subsystem or pathway that their identifiers have in BiGG, VMH, KEGG or MetaCyc, so a group may be only a fragment of its pathway.

reaction | equation | compartment | EC | gene rule | PMID
L-Tryptophan decarboxy-lyase | H+ + L-Tryptophan => CO2 + Tryptamine cytosol | cytosol | 4.1.1.28 | - | -
Tryptamine:oxygen oxidoreductase(deaminating)(flavin-containing) | H2O + O2 + Tryptamine cytosol => Hydrogen peroxide + Indole 3 acetaldehyde + Ammonium | cytosol | 1.4.3.21, 1.4.3.22, 1.4.3.4, 1.4.3.5, 1.4.3.6, 1.5.3.17 | k141_810_1 | -
Aldehyde dehydrogenase (indole-3-acetaldehyde, NAD) | H2O + Indole 3 acetaldehyde + NAD+ => 2 H+ + Indole 3 acetate + NADH | cytosol | 1.2.1.3 | k141_847_121 or k141_932_32 | -
ODH2E | 2 Oxoadipate + CoA + NAD+ => CO2 + Glutaryl-CoA mitochondria + NADH | cytosol | - | k141_761_2 | -
Tryptophan transaminase | 2-Oxoglutarate + L-Tryptophan <=> L-Glutamate + Indolepyruvate | cytosol | 2.6.1.27 | k141_1031_5 or k141_342_156 or k141_919_21 | -

Genes: k141_847_121, k141_932_32, k141_761_2, k141_1031_5, k141_342_156, k141_919_21, k141_810_1